One subsystem of Path2Models BMID000000142546, a genome-scale metabolic model of Rhodospirillum rubrum F11: 2 reactions and 3 genes.
The model assigns no subsystems; reactions are grouped by the KEGG pathway of their KEGG reaction, so a group may be only a fragment of its pathway. Arrows are two-way because the pipeline did not curate directions.

reaction | equation | compartment | EC | gene rule | PMID
L-tyrosine:2-oxoglutarate aminotransferase | 2-oxoglutarate + L-tyrosine zwitterion ⇌ 3-(4-hydroxyphenyl)pyruvate + L-glutamate | intracellular | 2.6.1.1, 2.6.1.5, 2.6.1.57, 2.6.1.9 | F11_05855 or F11_16725 | -
Prephenate:NAD+ oxidoreductase(decarboxylating) | prephenate + NAD(+) ⇌ NADH(2-) + CO(2) + 3-(4-hydroxyphenyl)pyruvate | intracellular | 1.3.1.12, 1.3.1.43, 1.3.1.52 | F11_16720 | -

Subsystem: Novobiocin biosynthesis